Path2Models BMID000000140926: Ubiquinone and other terpenoid-quinone biosynthesis
Organism: Geobacter metallireducens (strain GS-15 / ATCC 53774 / DSM 7210)
17 reactions and 16 genes.
The model assigns no subsystems; reactions are grouped by the KEGG pathway of their KEGG reaction, so a group may be only a fragment of its pathway. Arrows are two-way because the pipeline did not curate directions.

reaction | equation | compartment | EC | gene rule | PMID
MNXR18371_i: S-adenosyl-L-methionine:3-polyprenylcatechol 1-O-methyltransferase | H(+) + S-adenosyl-L-homocysteine + 2-Polyprenyl-6-methoxyphenol ⇌ S-adenosyl-L-methionine + 2-Polyprenyl-6-hydroxyphenol | intracellular | 2.1.1.222 | Gmet_2483 or Gmet_2887 | -
MNXR18370_i: 2-polyprenylphenol,NADPH:oxygen oxidoreductase (6-hydroxylating) | H2O + NADP(+) + 2-Polyprenyl-6-hydroxyphenol ⇌ H(+) + dioxygen + 2-Polyprenylphenol + NADPH | intracellular | - | Gmet_0760 | -
MNXR59754_i: 4-hydroxy-3-polyprenylbenzoate carboxy-lyase | H(+) + 4-Hydroxy-3-polyprenylbenzoate ⇌ CO(2) + 2-Polyprenylphenol | intracellular | 4.1.1.- | Gmet_0993 or Gmet_2102 or Gmet_2105 or Gmet_3392 | -
MNXR3978_i: 3-octaprenyl-4-hydroxybenzoate carboxy-lyase | H(+) + 4-hydroxy-3-octaprenylbenzoate ⇌ CO(2) + 2-octaprenylphenol | intracellular | 4.1.1.- | Gmet_0993 or Gmet_2102 or Gmet_2105 or Gmet_3392 or MetaCyc_GHNY_2143_MONOMER | -
MNXR15867_i: R04987 | 3-(all-trans-octaprenyl)benzene-1,2-diol + H2O + NADP(+) ⇌ H(+) + 2-octaprenylphenol + dioxygen + NADPH | intracellular | 1.14.13.- | Gmet_0760 or MetaCyc_GHNY_767_MONOMER | -
MNXR120_i: 4-Hydroxyphenylpyruvate:oxygen oxidoreductase (hydroxylating,decarboxylating) | CO(2) + homogentisate ⇌ 3-(4-hydroxyphenyl)pyruvate + dioxygen | intracellular | 1.13.11.27 | - | -
MNXR32524_i: L-tyrosine:2-oxoglutarate aminotransferase | 2-oxoglutarate + L-tyrosine zwitterion ⇌ 3-(4-hydroxyphenyl)pyruvate + L-glutamate | intracellular | 2.6.1.1, 2.6.1.5, 2.6.1.57, 2.6.1.9 | Gmet_0732 or Gmet_0385 | -
MNXR3953_i: S-adenosyl-L-methionine:3-(all-trans-octaprenyl)benzene-1,2-diol 2-O-methyltransferase | H(+) + 2-methoxy-6-(all-trans-octaprenyl)phenol + S-adenosyl-L-homocysteine ⇌ S-adenosyl-L-methionine + 3-(all-trans-octaprenyl)benzene-1,2-diol | intracellular | 2.1.1.222, 2.1.1.64 | Gmet_2483 or Gmet_2887 or MetaCyc_GHNY_2522_MONOMER | -
MNXR60921_i: R08781 | S-adenosyl-L-homocysteine + Ubiquinone ⇌ S-adenosyl-L-methionine + 2-Polyprenyl-3-methyl-5-hydroxy-6-methoxy-1,4-benzoquinone | intracellular | 2.1.1.114, 2.1.1.64 | Gmet_2483 or Gmet_2887 | -
MNXR59897_i: R05614 | H(+) + S-adenosyl-L-homocysteine + Ubiquinone-8 ⇌ S-adenosyl-L-methionine + 5-hydroxy-6-methoxy-3-methyl-2-octaprenyl-1,4-benzoquinone | intracellular | 2.1.1.64 | Gmet_2483 or Gmet_2887 | -
MNXR60302_i: R06859 | H(+) + Phylloquinone + S-adenosyl-L-homocysteine ⇌ S-adenosyl-L-methionine + demethylphylloquinone | intracellular | 2.1.1.163 | Gmet_1167 | -
MNXR59755_i: S-adenosyl-L-methione:demethylmenaquinone methyltransferase | H(+) + S-adenosyl-L-homocysteine + Menaquinone ⇌ S-adenosyl-L-methionine + 2-Demethylmenaquinone | intracellular | 2.1.1.163 | Gmet_1167 | -
MNXR60917_i: R08774 | S-adenosyl-L-homocysteine + 2-Polyprenyl-3-methyl-6-methoxy-1,4-benzoquinone ⇌ S-adenosyl-L-methionine + 2-Polyprenyl-6-methoxy-1,4-benzoquinone | intracellular | 2.1.1.201 | Gmet_1167 | -
MNXR56039_i: methyltransferase | H(+) + S-adenosyl-L-homocysteine + 2-Octaprenyl-3-methyl-6-methoxy-1,4-benzoquinone ⇌ S-adenosyl-L-methionine + 6-methoxy-2-octaprenyl-1,4-benzoquinone | intracellular | 2.1.1.163, 2.1.1.201 | Gmet_1167 | -
MNXR232_i: 4-Hydroxybenzoyl-CoA hydrolase | H2O + 4-hydroxybenzoyl-CoA(4-) ⇌ H(+) + CoA + 4-hydroxybenzoate | intracellular | 3.1.2.23 | MetaCyc_GHNY_3612_MONOMER | -
MNXR59756_i: Polyisopentenylpyrolinate:4-hydroxybenzoate nonaprenyltransferase | H(+) + diphosphate(3-) + 4-Hydroxy-3-polyprenylbenzoate ⇌ 4-hydroxybenzoate + all-trans-Polyprenyl diphosphate | intracellular | 2.5.1.-, 2.5.1.39 | Gmet_3393 | -
MNXR55621_i: all-trans-octaprenyl-diphosphate:4-hydroxybenzoate 3-octaprenyltransferase | 4-hydroxybenzoate + all-trans-Octaprenyl diphosphate ⇌ diphosphate(3-) + 4-hydroxy-3-octaprenylbenzoate | intracellular | 2.5.1.-, 2.5.1.39 | Gmet_3393 or MetaCyc_GHNY_254_MONOMER | -